Cardiolipin Biosynthesis CL(18:2(9Z,12Z)/20:5(5Z,8Z,11Z,14Z,17Z)/22:5(7Z,10Z,13Z,16Z,19Z)/14:0) (SMP0218467)

Organism: Homo sapiens
Category: Metabolite Pathway / Metabolic

Summary
Cardiolipin (CL) is an important component of the inner mitochondrial membrane where it constitutes about 20% of the total lipid composition. It is essential for the optimal function of numerous enzymes that are involved in mitochondrial energy metabolism (Wikipedia). Cardiolipin biosynthesis occurs mainly in the mitochondria, but there also exists an alternative synthesis route for CDP-diacylglycerol that takes place in the endoplasmic reticulum. This second route may supplement this pathway. All membrane-localized enzymes are coloured dark green in the image. First, dihydroxyacetone phosphate (or glycerone phosphate) from glycolysis is used by the cytosolic enzyme glycerol-3-phosphate dehydrogenase [NAD(+)] to synthesize sn-glycerol 3-phosphate. Second, the mitochondrial outer membrane enzyme glycerol-3-phosphate acyltransferase esterifies an acyl-group to the sn-1 position of sn-glycerol 3-phosphate to form 1-acyl-sn-glycerol 3-phosphate (lysophosphatidic acid or LPA). Third, the enzyme 1-acyl-sn-glycerol-3-phosphate acyltransferase converts LPA into phosphatidic acid (PA or 1,2-diacyl-sn-glycerol 3-phosphate) by esterifying an acyl-group to the sn-2 position of the glycerol backbone. PA is then transferred to the inner mitochondrial membrane to continue cardiolipin synthesis. Fourth, magnesium-dependent phosphatidate cytidylyltransferase catalyzes the conversion of PA into CDP-diacylglycerol. Fifth, CDP-diacylglycerol--glycerol-3-phosphate 3-phosphatidyltransferase synthesizes phosphatidylglycerophosphate (PGP). Sixth, phosphatidylglycerophosphatase and protein-tyrosine phosphatase dephosphorylates PGP to form phosphatidylglycerol (PG). Last, cardiolipin synthase catalyzes the synthesis of cardiolipin by transferring a phosphatidyl group from a second CDP-diacylglycerol to PG. It requires a divalent metal cation cofactor.

References
PMID 16678169, PMID 21173190, PMID 22409430, PMID 16460752, PMID 24549054, PMID 7772607, PMID 14702039, PMID 17974005